One subsystem of blankName (bsc-life/mteapy), a genome-scale metabolic model of Homo sapiens: 38 reactions and 32 genes.

1. MAR03986
   2 chitin-component + H2O -> chitobiose  (extracellular)
   Genes: CHIT1 or CHIA
   Evidence: PMID 17267599

2. chitobiose N-acetylglucosaminohydrolase, EC 3.2.1.52
   chitobiose + H2O -> 2 N-acetylglucosamine  (lysosome)
   Genes: HEXB or HEXD or HEXA
   Evidence: PMID 10481922, 2423070, 6219664, 758959

3. UDP-D-glucuronate carboxy-lyase (UDP-D-xylose-forming), EC 4.1.1.35
   H+ + UDP-glucuronate -> CO2 + UDP-xylose  (endoplasmic reticulum)
   Genes: UXS1
   Evidence: PMID 11877387

4. ATP:D-glucosamine 6-phosphotransferase, EC 2.7.1.1
   ATP + glucosamine -> ADP + glucosamine-6-phosphate + H+  (cytosol)
   Genes: GCK or HKDC1 or HK1 or HK2 or HK3
   Evidence: PMID 16906315, 7061426, 7150652, 8717435

5. D-glucosamine-6-phosphate aminohydrolase (ketol isomerizing), EC 3.5.99.6
   glucosamine-6-phosphate + H2O -> fructose-6-phosphate + H+ + NH3  (cytosol)
   Genes: GNPDA1 or GNPDA2
   Evidence: PMID 10481053, 12965206, 14484386, 7577655

6. L-glutamine:D-fructose-6-phosphate isomerase (deaminating), EC 2.6.1.16
   fructose-6-phosphate + glutamine -> glucosamine-6-phosphate + glutamate  (cytosol)
   Genes: GFPT2 or GFPT1
   Evidence: PMID 10806197, 1247594

7. acetyl-CoA:D-glucosamine-6-phosphate N-acetyltransferase, EC 2.3.1.4
   acetyl-CoA + glucosamine-6-phosphate -> CoA + H+ + N-acetylglucosamine-6-phosphate  (cytosol)
   Genes: GNPNAT1
   Evidence: PMID 10777580, 13428743, 2390284

8. N-Acetyl-D-glucosamine-6-phosphate amidohydrolase, EC 3.5.1.25
   H2O + N-acetylglucosamine-6-phosphate -> acetate + glucosamine-6-phosphate  (cytosol)
   Genes: AMDHD2 or CEMP1

9. MAR04631, EC 5.4.2.3
   N-acetylglucosamine-6-phosphate -> N-acetylglucosamine-1-phosphate  (cytosol)
   Genes: PGM3
   Evidence: PMID 11004509, 1149741

10. MAR04158, EC 2.7.7.23
   H+ + N-acetylglucosamine-1-phosphate + UTP -> PPi + UDP-N-acetylglucosamine  (cytosol)
   Genes: UAP1 or UAP1L1
   Evidence: PMID 6303311

11. UDP-N-acetyl-D-glucosamine 4-epimerase, EC 5.1.3.7
   UDP-N-acetyl-D-galactosamine <-> UDP-N-acetylglucosamine  (cytosol)
   Genes: GALE
   Evidence: PMID 11841944, 2820646, 656081

12. UDP-N-acetyl-D-glucosamine 2-epimerase, EC 5.1.3.14
   H2O + UDP-N-acetylglucosamine -> H+ + N-acetyl-D-mannosamine + UDP  (cytosol)
   Genes: GNE
   Evidence: PMID 10431835, 15748884, 3740419, 4337336, 5063602, 5417402, 9305887, 9305888

13. N-acetyl-D-glucosamine 2-epimerase, EC 5.1.3.8
   N-acetyl-D-mannosamine <-> N-acetylglucosamine  (cytosol)
   Genes: RENBP
   Evidence: PMID 10502668, 11098137, 3977862, 3995085, 6303311, 9990133

14. ATP:N-acetyl-D-glucosamine 6-phosphotransferase, EC 2.7.1.59
   ATP + N-acetylglucosamine -> ADP + H+ + N-acetylglucosamine-6-phosphate  (cytosol)
   Genes: NAGK
   Evidence: PMID 10824116, 9523722

15. ATP:N-acyl-D-mannosamine 6-phosphotransferase, EC 2.7.1.60
   ATP + N-acetyl-D-mannosamine -> ADP + H+ + N-acetylmannosamine-6-phosphate  (cytosol)
   Genes: GNE
   Evidence: PMID 10431835, 6303311

16. phosphoenolpyruvate:N-acetyl-D-mannosamine-6-phosphate C-(1-carboxyvinyl)transferase (phosphate-hydrolysing, 2-carboxy-2-oxoethyl-forming), EC 2.5.1.56, 2.5.1.57
   H2O + N-acetylmannosamine-6-phosphate + PEP -> N-acetylneuraminate-9-phosphate + Pi  (cytosol)
   Genes: NANS
   Evidence: PMID 10749855, 11886839, 3977862, 6093772

17. N-Acetylneuraminate 9-phosphate phosphohydrolase, EC 3.1.3.29
   H2O + N-acetylneuraminate-9-phosphate -> N-acetylneuraminate + Pi  (cytosol)
   Genes: NANP
   Evidence: PMID 16237198, 6093772, 6651781

18. N-acetylneuraminate,ferrocytochrome-b5:oxygen oxidoreductase (N-acetyl-hydroxylating), EC 1.14.18.2
   H+ + N-acetylneuraminate + NADH + O2 -> H2O + NAD+ + neungc  (cytosol)
   Evidence: PMID 11522391, 12192086

19. CTP:N-glycoloylneuraminate cytidylyltransferase, EC 2.7.7.43
   CTP + neungc -> CMP-neuNGc + PPi  (cytosol)
   Genes: CMAS
   Evidence: PMID 1577759, 422125, 4288894, 4803836, 9689047

20. CMP-N-acetylneuraminate,ferrocytochrome-b5:oxygen oxidoreductase (N-acetyl-hydroxylating), EC 1.14.18.2
   CMP-neuNGc + H2O + NAD+ -> CMP-N-acetylneuraminate + H+ + NADH + O2  (cytosol)
   Evidence: PMID 11211935, 2249689, 8112313

21. MAR04534, EC 1.14.18.2
   CMP-neuNGc + H2O + NADP+ -> CMP-N-acetylneuraminate + H+ + NADPH + O2  (cytosol)
   Evidence: PMID 10052592, 1964451, 2249689

22. N-Acetylneuraminate pyruvate-lyase (N-acetyl-D-mannosamine-forming)
   N-acetyl-D-mannosamine + pyruvate <-> N-acetylneuraminate  (cytosol)
   Genes: NPL

23. CTP:N-acetylneuraminate cytidylyltransferase, EC 2.7.7.43
   CTP + N-acetylneuraminate -> CMP-N-acetylneuraminate + PPi  (cytosol)
   Genes: CMAS

24. UDP-N-acetyl-D-glucosamine 2-epimerase, EC 5.1.3.14
   H2O + UDP-N-acetylglucosamine -> H+ + N-acetyl-D-mannosamine + UDP  (endoplasmic reticulum)
   Genes: GNE
   Evidence: PMID 10431835, 15748884, 3740419, 4337336, 5063602, 5417402, 9305887, 9305888

25. CTP:N-acetylneuraminate cytidylyltransferase, EC 2.7.7.43
   CTP + N-acetylneuraminate -> CMP-N-acetylneuraminate + PPi  (nucleus)
   Genes: CMAS
   Evidence: PMID 6084482, 9689047

26. dTTP:alpha-D-glucose-1-phosphate thymidylyltransferase
   dTTP + glucose-1-phosphate + H+ -> dTDP-glucose + PPi  (cytosol)

27. dTDPglucose 4,6-hydro-lyase, EC 4.2.1.46
   dTDP-glucose -> 4,6-dideoxy-4-oxo-dTDP-D-glucose + H2O  (cytosol)
   Genes: TGDS

28. dTDP-4-dehydro-6-deoxy-alpha-D-glucose 3,5-epimerase
   4,6-dideoxy-4-oxo-dTDP-D-glucose -> dTDP-4-dehydro-6-deoxy-L-mannose  (cytosol)

29. dTDP-beta-L-rhamnose:NADP+ 4-oxidoreductase
   dTDP-4-dehydro-6-deoxy-L-mannose + H+ + NADPH -> dTDP-6-deoxy-L-mannose + NADP+  (cytosol)

30. dTDPglucose 4-epimerase, EC 5.1.3.2
   dTDP-galactose <-> dTDP-glucose  (cytosol)
   Genes: GALE

31. MAR08366
   ATP + N-acetylgalactosamine -> ADP + H+ + N-acetylgalactosamine-1-phosphate  (cytosol)

32. UTP:N-acetyl-alpha-D-galactosamine-1-phosphate uridylyltransferase
   H+ + N-acetylgalactosamine-1-phosphate + UTP -> PPi + UDP-N-acetyl-D-galactosamine  (cytosol)

33. MAR08367
   ITP + N-acetylgalactosamine -> H+ + IDP + N-acetylgalactosamine-1-phosphate  (cytosol)

34. MAR08371
   H2O + mannose-6-phosphate + PEP -> 3-deoxy-D-glycero-D-galacto-2-nonulosonic acid-9-phosphate + Pi  (cytosol)
   Genes: NANS

35. MAR08372
   3-deoxy-D-glycero-D-galacto-2-nonulosonic acid-9-phosphate + H2O -> 3-deoxy-D-glycero-D-galacto-2-nonulosonic acid + Pi  (cytosol)

36. chitobiose N-acetylglucosaminohydrolase, EC 3.2.1.14
   chitin-component + H2O -> N-acetylglucosamine  (cytosol)
   Genes: MANSC1 or CHI3L1 or CHIT1 or CHIA

37. chitobiose N-acetylglucosaminohydrolase, EC 3.2.1.14
   chitin-component + H2O -> N-acetylglucosamine  (extracellular)
   Genes: CHIA

38. UDP-D-glucuronate carboxy-lyase (UDP-D-xylose-forming), EC 4.1.1.35
   H+ + UDP-glucuronate -> CO2 + UDP-xylose  (Golgi apparatus)
   Genes: UXS1

Genes: CHIT1, CHIA, HEXB, HEXD, HEXA, UXS1, UAP1, UAP1L1, GALE, GNPDA1, GNPDA2, GFPT2, GFPT1, GCK, HKDC1, HK1, HK2, HK3, NAGK, GNE, RENBP, NANS, NANP, CMAS, GNPNAT1, AMDHD2, CEMP1, PGM3, TGDS, NPL, MANSC1, CHI3L1

Subsystem: Amino sugar and nucleotide sugar metabolism